Inositol phosphate metabolism in Escherichia coli KTE38
Subsystem of AGORA2 Escherichia coli KTE38, a genome-scale metabolic model of Escherichia coli KTE38, version 2.01. It holds 9 reactions and 8 genes.

1. 1-Phosphatidyl-1D-Myo-Inositol-3, 4-Bisphosphate 4-Phosphohydrolase, EC 3.1.3.66
   H2O + 1-phosphatidyl-1D-myo-inositol 3,4-bisphosphate(5-) -> 1-phosphatidyl-1D-myo-inositol 3-phosphate(3-) + phosphate  (cytosol)
   Genes: WG7_RS19635

2. Inositol-1, 4, 5-Trisphosphate 3-Kinase
   ATP + 1D-myo-inositol 1,4,5-trisphosphate(6-) -> ADP + H+ + 1D-myo-inositol 1,3,4,5-tetrakisphosphate(8-)  (cytosol)
   Genes: WG7_RS06985 or WP_000570527.1

3. Myo-Inositol 1-Phosphatase, EC 3.1.3.25
   H2O + 1D-myo-inositol 1-phosphate(2-) -> myo-inositol + phosphate  (cytosol)
   Genes: WG7_RS04080

4. Inositol-3, 4-Bisphosphate 4-Phosphatase, EC 3.1.3.66
   H2O + 1D-myo-Inositol 3,4-bisphosphate -> 1D-myo-inositol 3-phosphate(2-) + phosphate  (cytosol)
   Genes: WG7_RS19635

5. Myo-Inositol 3-Phosphatase, EC 3.1.3.25
   H2O + 1D-myo-inositol 3-phosphate(2-) -> myo-inositol + phosphate  (cytosol)
   Genes: WG7_RS04080

6. Myo-Inositol 4-Phosphatase, EC 3.1.3.25
   H2O + 1D-myo-inositol 4-phosphate(2-) -> myo-inositol + phosphate  (cytosol)
   Genes: WG7_RS04080

7. myo-Inositol-hexakisphosphate 6-phosphohydrolase
   H2O + myo-inositol hexakisphosphate(12-) <-> myo-inositol 1,3,4,5,6-pentakisphosphate(10-) + phosphate  (cytosol)
   Genes: WG7_RS25605 or WP_001132964.1

8. Phosphatidylinositol-3,4,5-trisphosphate 3-phosphohydrolase
   H2O + 1-phosphatidyl-1D-myo-inositol 3,4,5-trisphosphate(7-) <-> phosphatidylinositol 4,5-bisphosphate + phosphate  (cytosol)
   Genes: WP_000491483.1

9. ATP:1-phosphatidyl-1D-myo-inositol-4-phosphate 5-phosphotransferase
   ATP + 1-phosphatidyl-1D-myo-inositol 4-phosphate(3-) <-> ADP + H+ + phosphatidylinositol 4,5-bisphosphate  (cytosol)
   Genes: WP_000818618.1

Genes: WG7_RS19635, WG7_RS06985, WP_000570527.1, WG7_RS04080, WG7_RS25605, WP_001132964.1, WP_000491483.1, WP_000818618.1